Cardiolipin Biosynthesis CL(22:5(4Z,7Z,10Z,13Z,16Z)/20:2(11Z,14Z)/20:2(11Z,14Z)/16:1(9Z)) (SMP0713613)

Organism: Rattus norvegicus
Category: Metabolite Pathway / Metabolic

Description:
Cardiolipin (CL) is an important component of the inner mitochondrial membrane where it constitutes about 20% of the total lipid composition. It is essential for the optimal function of numerous enzymes that are involved in mitochondrial energy metabolism (Wikipedia). Cardiolipin biosynthesis occurs mainly in the mitochondria, but there also exists an alternative synthesis route for CDP-diacylglycerol that takes place in the endoplasmic reticulum. This second route may supplement this pathway. All membrane-localized enzymes are coloured dark green in the image. First, dihydroxyacetone phosphate (or glycerone phosphate) from glycolysis is used by the cytosolic enzyme glycerol-3-phosphate dehydrogenase [NAD(+)] to synthesize sn-glycerol 3-phosphate. Second, the mitochondrial outer membrane enzyme glycerol-3-phosphate acyltransferase esterifies an acyl-group to the sn-1 position of sn-glycerol 3-phosphate to form 1-acyl-sn-glycerol 3-phosphate (lysophosphatidic acid or LPA). Third, the enzyme 1-acyl-sn-glycerol-3-phosphate acyltransferase converts LPA into phosphatidic acid (PA or 1,2-diacyl-sn-glycerol 3-phosphate) by esterifying an acyl-group to the sn-2 position of the glycerol backbone. PA is then transferred to the inner mitochondrial membrane to continue cardiolipin synthesis. Fourth, magnesium-dependent phosphatidate cytidylyltransferase catalyzes the conversion of PA into CDP-diacylglycerol. Fifth, CDP-diacylglycerol--glycerol-3-phosphate 3-phosphatidyltransferase synthesizes phosphatidylglycerophosphate (PGP). Sixth, phosphatidylglycerophosphatase and protein-tyrosine phosphatase dephosphorylates PGP to form phosphatidylglycerol (PG). Last, cardiolipin synthase catalyzes the synthesis of cardiolipin by transferring a phosphatidyl group from a second CDP-diacylglycerol to PG. It requires a divalent metal cation cofactor.

References:
PMID 15057822, PMID 22673903, PMID 15489334, PMID 15632090